One subsystem of Lactobacillus casei BL23 (Tjmoutinho/Lactobacillus), a genome-scale metabolic model of Lacticaseibacillus casei BL23: 3 reactions and 5 genes.
The model file names no subsystems; reactions are grouped by the subsystem or pathway that their identifiers have in BiGG, VMH, KEGG or MetaCyc, so a group may be only a fragment of its pathway.

1. galactarate hydro-lyase (5-dehydro-4-deoxy-D-glucarate-forming), EC 4.2.1.42
   D-Mucic acid => H2O + 5-Dehydro-4-deoxy-D-glucarate  (cytosol)
   Genes: 543734_._4_._peg_._1181 or 543734_._4_._peg_._2069 or 543734_._4_._peg_._2110

2. L-ascorbate 6-phosphate lactonase, EC 3.1.1.-
   H2O + L-Ascorbate 6-phosphate => 3-keto-L-gulonate-6-phosphate  (cytosol)
   Genes: 543734_._4_._peg_._2787

3. rxn07493, EC 2.7.7.-, 2.7.7.69
   Phosphate + H+ + GDP-L-galactose <=> GDP + L-Galactose 1-phosphate  (cytosol)
   Genes: 543734_._4_._peg_._1510

Subsystem: Ascorbate and aldarate metabolism